Pathway: Biotin metabolism - Vibrio sp. MA40-2
KEGG pathway via00780
Organism: Vibrio sp. MA40-2
Genes are placed on KEGG's reference pathway by orthology. The organism may not use every step.
Only part of this genome's gene assignments is listed here.
Class: Metabolism > Metabolism of cofactors and vitamins

## Reactions
Malonyl-[acp] methyl ester => 3-Ketoglutaryl-[acp] methyl ester. Malonyl-[acp] methyl ester + Malonyl-[acyl-carrier protein] <=> 3-Ketoglutaryl-[acp] methyl ester + CO2 + Acyl-carrier protein (R10115, EC 2.3.1.179, 2.3.1.41). Catalysed by 3-oxoacyl-[acyl-carrier-protein] synthase I: fabB (ACLKML_07820); 3-oxoacyl-[acyl-carrier-protein] synthase II: fabF (ACLKML_16450).
Glutaryl-[acp] methyl ester => 3-Ketopimeloyl-[acp] methyl ester. Glutaryl-[acp] methyl ester + Malonyl-[acyl-carrier protein] <=> 3-Ketopimeloyl-[acp] methyl ester + CO2 + Acyl-carrier protein (R10119, EC 2.3.1.179, 2.3.1.41). Catalysed by 3-oxoacyl-[acyl-carrier-protein] synthase I: fabB; 3-oxoacyl-[acyl-carrier-protein] synthase II: fabF.
